AGORA2 Enterococcus faecium 1141733: Glycerophospholipid metabolism
Organism: Enterococcus faecium 1141733
136 reactions and 57 genes.

- 1-Alkyl-2-acetyl-sn-glycerol + Water ⇌ 1-Alkyl-sn-glycerol + Acetate + proton in the cytosol. 2-Acetyl-1-alkyl-sn-glycerol acetylhydrolase, encoded by WP_002309110.1.
- 14-methyl-hexa-decanoyl-ACP + Coenzyme A ⇌ acyl carrier protein + fa12coa,Anteiso-C17:0 CoA Anteisoheptadecanoyl-CoA in the cytosol. 14-methyl-hexa-decanoyl-ACP[acyl-carrier-protein] transferase (EC 2.3.1.180), encoded by EFSG_RS16495 or WP_002290841.1 or EFSG_RS17820.
- 2-methylbutanoyl-CoA(4-) + acyl carrier protein ⇌ 2-methylbutanoyl-ACP,2-methylbutyryl-ACP + Coenzyme A in the cytosol. 2-methylbutanoyl-CoA[acyl-carrier-protein] transferase (EC 2.3.1.180), encoded by EFSG_RS17820 or EFSG_RS16495 or WP_002290841.1.
- 12-methyl-tetra-decanoyl-ACP + Coenzyme A ⇌ acyl carrier protein + fa4coa,Anteiso-C15:0 CoA Anteisopentadecanoyl-CoA in the cytosol. 12-methyl-tetra-decanoyl-ACP[acyl-carrier-protein] transferase (EC 2.3.1.180), encoded by WP_002290841.1 or EFSG_RS16495 or EFSG_RS17820.
- acyl carrier protein + isobutyryl-CoA(4-) ⇌ 2-methylpropionyl-ACP,isobutyryl-ACP + Coenzyme A in the cytosol. 2-methylpropionyl-CoA[acyl-carrier-protein] transferase (EC 2.3.1.180), encoded by EFSG_RS16495 or WP_002290841.1 or EFSG_RS17820.
- 14-methyl-pentadecanoyl-ACP + Coenzyme A ⇌ acyl carrier protein + fa6coa,Iso-C16:0 CoA Isohexadecanoyl-CoA in the cytosol. 14-methyl-pentadecanoyl-ACP[acyl-carrier-protein] transferase (EC 2.3.1.180), encoded by WP_002290841.1 or EFSG_RS16495 or EFSG_RS17820.
- 15-methyl-hexa-decanoyl-ACP + Coenzyme A ⇌ acyl carrier protein + fa11coa, Iso-C17:0 CoA Isoheptadecanoyl-CoA in the cytosol. 15-methyl-hexa-decanoyl-ACP[acyl-carrier-protein] transferase (EC 2.3.1.180), encoded by EFSG_RS16495 or WP_002290841.1 or EFSG_RS17820.
- 13-methyl-tetra-decanoyl-ACP + Coenzyme A ⇌ acyl carrier protein + fa3coa,Iso-C15:0 CoA Isopentadecanoyl-CoA in the cytosol. 13-methyl-tetra-decanoyl-ACP[acyl-carrier-protein] transferase (EC 2.3.1.180), encoded by WP_002290841.1 or EFSG_RS16495 or EFSG_RS17820.
- 12-methyl-tridecanoyl-ACP + Coenzyme A ⇌ acyl carrier protein + fa1coa,Iso-C14:0 CoA Isotetradecanoyl-CoA in the cytosol. 12-methyl-tridecanoyl-ACP[acyl-carrier-protein] transferase (EC 2.3.1.180), encoded by EFSG_RS17820 or EFSG_RS16495 or WP_002290841.1.
- acyl carrier protein + Isovaleryl-CoA ⇌ 3-methylbutanoyl-ACP,isovaleryl-ACP + Coenzyme A in the cytosol. 3-methylbutanoyl-CoA[acyl-carrier-protein] transferase (EC 2.3.1.180), encoded by EFSG_RS17820 or EFSG_RS16495 or WP_002290841.1.
- Coenzyme A + Palmitoyl-ACP (n-C16:0ACP) ⇌ acyl carrier protein + Palmitoyl-CoA (n-C16:0CoA) in the cytosol. hexadecanoyl-ACP[acyl-carrier-protein] transferase (EC 2.3.1.180), encoded by EFSG_RS17820 or EFSG_RS16495 or WP_002290841.1.
- Coenzyme A + Octadecanoyl-ACP (n-C18:0ACP) ⇌ acyl carrier protein + Stearoyl-CoA (n-C18:0CoA) in the cytosol. stearyl-ACP[acyl-carrier-protein] transferase (EC 2.3.1.180), encoded by EFSG_RS17820 or EFSG_RS16495 or WP_002290841.1.
- Coenzyme A + Myristoyl-ACP (n-C14:0ACP) ⇌ acyl carrier protein + Tetradecanoyl-CoA (n-C14:0CoA) in the cytosol. tetradecanoyl-ACP[acyl-carrier-protein] transferase (EC 2.3.1.180), encoded by EFSG_RS16495 or WP_002290841.1 or EFSG_RS17820.
- 1-tetradecanoyl-sn-glycerol 3-phosphate + Tetradecanoyl-CoA (n-C14:0CoA) → Coenzyme A + 1,2-ditetradecanoyl-sn-glycerol 3-phosphate in the cytosol. myristoyl-1-acylglycerol-3-phosphate O-acyltransferase (EC 2.3.1.51), encoded by WP_002309961.1 or EFSG_RS14345.
- CTP + proton + 1,2-ditetradecanoyl-sn-glycerol 3-phosphate → CDP-1,2-ditetradecanoylglycerol + Diphosphate in the cytosol. CDP-diacylglycerol synthetase (n-C14:0) (EC 2.7.7.41), encoded by WP_002308898.1 or EFSG_RS09065.
- CDP-1,2-ditetradecanoylglycerol + Glycerol 3-phosphate → CMP + proton + Phosphatidylglycerophosphate (ditetradecanoyl, n-C14:0) in the cytosol. Phosphatidylglycerol synthase (n-C14:0) (EC 2.7.8.5), encoded by EFSG_RS16925 or EFSG_RS17975 or WP_002310442.1.
- Water + Phosphatidylglycerophosphate (ditetradecanoyl, n-C14:0) → Phosphatidylglycerol (ditetradecanoyl, n-C14:0) + hydrogenphosphate in the cytosol. phosphatidylglycerol phosphate phosphatase (n-C14:0) (EC 3.1.3.27), encoded by WP_002290997.1.
- 2 Phosphatidylglycerol (ditetradecanoyl, n-C14:0) ⇌ cardiolipin (tetratetradecanoyl, n-C14:0) + Glycerol in the cytosol. myristoyl-cardiolipin synthase (EC 2.7.8.-), encoded by EFSG_RS07785 or EFSG_RS12300.
- 2 Phosphatidylglycerol (dihexadecanoyl, n-C16:0) ⇌ cardiolipin (tetrahexadecanoyl, n-C16:0) + Glycerol in the cytosol. palmitoyl-cardiolipin synthase (EC 2.7.8.-), encoded by EFSG_RS12300 or EFSG_RS07785.
- 2 Phosphatidylglycerol (dioctadecanoyl, n-C18:0) ⇌ cardiolipin (tetraoctadecanoyl, n-C18:0) + Glycerol in the cytosol. stearoyl-cardiolipin synthase (EC 2.7.8.-), encoded by EFSG_RS07785 or EFSG_RS12300.
- 2 Phosphatidylglycerol (12-methyl-tetradecanoyl, anteiso-C15) ⇌ cardiolipin (12-methyl-tetradecanoyl, anteiso-C15) + Glycerol in the cytosol. anteisopentadecanoyl-cardiolipin synthase (EC 2.7.8.-), encoded by EFSG_RS12300 or EFSG_RS07785.
- 2 Phosphatidylglycerol (14-methyl-hexadecanoyl, anteiso-C17) ⇌ cardiolipin (14-methyl-hexadecanoyl, anteiso-C17) + Glycerol in the cytosol. anteisoheptadecanoyl-cardiolipin synthase (EC 2.7.8.-), encoded by EFSG_RS12300 or EFSG_RS07785.
- 2 Phosphatidylglycerol (12-methyltridecanoyl, iso-C14) ⇌ cardiolipin (12-methyl-tridecanoyl, iso-C14) + Glycerol in the cytosol. isotetradecanoyl-cardiolipin synthase (EC 2.7.8.-), encoded by EFSG_RS12300 or EFSG_RS07785.
- 2 Phosphatidylglycerol (13-methyltetradecanoyl, iso-C15) ⇌ cardiolipin (13-methyl-tetradecanoyl, iso-C15) + Glycerol in the cytosol. isopentadecanoyl-cardiolipin synthase (EC 2.7.8.-), encoded by EFSG_RS12300 or EFSG_RS07785.
- 2 Phosphatidylglycerol (14-methylpentadecanoyl, iso-C16) ⇌ cardiolipin (14-methyl-pentadecanoyl, iso-C16) + Glycerol in the cytosol. isohexadecanoyl-cardiolipin synthase (EC 2.7.8.-), encoded by EFSG_RS07785 or EFSG_RS12300.
- 2 Phosphatidylglycerol (15-methyl-hexadecanoyl, iso-C17) ⇌ cardiolipin (15-methyl-hexadecanoyl, iso-C17) + Glycerol in the cytosol. isoheptadecanoyl-cardiolipin synthase (EC 2.7.8.-), encoded by EFSG_RS12300 or EFSG_RS07785.
- ATP + Glycerol → ADP + Glycerol 3-phosphate + proton in the cytosol. Glycerol Kinase (EC 2.7.1.30), encoded by EFSG_RS17955 or WP_002310688.1.
- Dodecanoyl-ACP (n-C12:0ACP) + Glycerol 3-phosphate → 1-acyl-sn-glycerol 3-phosphate(2-) + acyl carrier protein in the cytosol. glycerol-3-phosphate acyltransferase (C12:0) (EC 2.3.1.15), encoded by WP_002309550.1 or (EFSG_RS11950 and EFSG_RS13510).
- 1-acyl-sn-glycerol 3-phosphate(2-) + Dodecanoyl-ACP (n-C12:0ACP) → acyl carrier protein + 1,2-didodecanoyl-sn-glycerol 3-phosphate in the cytosol. 1-tetradecanoyl-sn-glycerol 3-phosphate O-acyltransferase (n-C12:0) (EC 2.3.1.51), encoded by EFSG_RS14345 or WP_002309961.1.
- CTP + proton + 1,2-didodecanoyl-sn-glycerol 3-phosphate → CDP-1,2-didodecanoylglycerol + Diphosphate in the cytosol. CDP-diacylglycerol synthetase (n-C12:0) (EC 2.7.7.41), encoded by EFSG_RS09065 or WP_002308898.1.
- CDP-1,2-didodecanoylglycerol + Glycerol 3-phosphate → CMP + proton + Phosphatidylglycerophosphate (didodecanoyl, n-C12:0) in the cytosol. Phosphatidylglycerol synthase (n-C12:0) (EC 2.7.8.5), encoded by EFSG_RS16925 or WP_002310442.1 or EFSG_RS17975.
- Water + Phosphatidylglycerophosphate (didodecanoyl, n-C12:0) → Phosphatidylglycerol (didodecanoyl, n-C12:0) + hydrogenphosphate in the cytosol. phosphatidylglycerol phosphate phosphatase (n-C14:0) (EC 3.1.3.27), encoded by WP_002290997.1.
- Glycerol 3-phosphate + Myristoyl-ACP (n-C14:0ACP) → 1-tetradecanoyl-sn-glycerol 3-phosphate + acyl carrier protein in the cytosol. glycerol-3-phosphate acyltransferase (C14:0) (EC 2.3.1.15), encoded by WP_002309550.1 or (EFSG_RS11950 and EFSG_RS13510).
- 1-tetradecanoyl-sn-glycerol 3-phosphate + Myristoyl-ACP (n-C14:0ACP) → acyl carrier protein + 1,2-ditetradecanoyl-sn-glycerol 3-phosphate in the cytosol. 1-tetradecanoyl-sn-glycerol 3-phosphate O-acyltransferase (n-C14:0) (EC 2.3.1.51), encoded by WP_002309961.1 or EFSG_RS14345.
- Glycerol 3-phosphate + cis-tetradec-7-enoyl-[acyl-carrier protein] (n-C14:1) → 1-tetradec-7-enoyl-sn-glycerol 3-phosphate + acyl carrier protein in the cytosol. glycerol-3-phosphate acyltransferase (C14:1) (EC 2.3.1.15), encoded by WP_002309550.1 or (EFSG_RS13510 and EFSG_RS11950).
- 1-tetradec-7-enoyl-sn-glycerol 3-phosphate + cis-tetradec-7-enoyl-[acyl-carrier protein] (n-C14:1) → acyl carrier protein + 1,2-ditetradec-7-enoyl-sn-glycerol 3-phosphate in the cytosol. 1-tetradec-7-enoyl-sn-glycerol 3-phosphate O-acyltransferase (n-C14:1) (EC 2.3.1.51), encoded by EFSG_RS14345 or WP_002309961.1.
- CTP + proton + 1,2-ditetradec-7-enoyl-sn-glycerol 3-phosphate → CDP-1,2-ditetradec-7-enoylglycerol + Diphosphate in the cytosol. CDP-diacylglycerol synthetase (n-C14:1) (EC 2.7.7.41), encoded by WP_002308898.1 or EFSG_RS09065.
- CDP-1,2-ditetradec-7-enoylglycerol + Glycerol 3-phosphate → CMP + proton + Phosphatidylglycerophosphate (ditetradec-7-enoyl, n-C14:1) in the cytosol. Phosphatidylglycerol synthase (n-C14:1) (EC 2.7.8.5), encoded by EFSG_RS16925 or EFSG_RS17975 or WP_002310442.1.
- Water + Phosphatidylglycerophosphate (ditetradec-7-enoyl, n-C14:1) → Phosphatidylglycerol (ditetradec-7-enoyl, n-C14:1) + hydrogenphosphate in the cytosol. phosphatidylglycerol phosphate phosphatase (n-C14:1) (EC 3.1.3.27), encoded by WP_002290997.1.
- Glycerol 3-phosphate + Palmitoyl-ACP (n-C16:0ACP) → 1-hexadecanoyl-sn-glycerol 3-phosphate + acyl carrier protein in the cytosol. glycerol-3-phosphate acyltransferase (C16:0) (EC 2.3.1.15), encoded by WP_002309550.1 or (EFSG_RS13510 and EFSG_RS11950).
- 1-hexadecanoyl-sn-glycerol 3-phosphate + Palmitoyl-CoA (n-C16:0CoA) → Coenzyme A + 1,2-dihexadecanoyl-sn-glycerol 3-phosphate in the cytosol. palmitoyl-1-acylglycerol-3-phosphate O-acyltransferase (EC 2.3.1.51), encoded by EFSG_RS14345 or WP_002309961.1.
- CTP + proton + 1,2-dihexadecanoyl-sn-glycerol 3-phosphate → CDP-1,2-dihexadecanoylglycerol + Diphosphate in the cytosol. CDP-diacylglycerol synthetase (n-C16:0) (EC 2.7.7.41), encoded by WP_002308898.1 or EFSG_RS09065.
- CDP-1,2-dihexadecanoylglycerol + Glycerol 3-phosphate → CMP + proton + Phosphatidylglycerophosphate (dihexadecanoyl, n-C16:0) in the cytosol. Phosphatidylglycerol synthase (n-C16:0) (EC 2.7.8.5), encoded by EFSG_RS16925 or EFSG_RS17975 or WP_002310442.1.
- Water + Phosphatidylglycerophosphate (dihexadecanoyl, n-C16:0) → Phosphatidylglycerol (dihexadecanoyl, n-C16:0) + hydrogenphosphate in the cytosol. phosphatidylglycerol phosphate phosphatase (n-C16:0) (EC 3.1.3.27), encoded by WP_002290997.1.
- 1-hexadecanoyl-sn-glycerol 3-phosphate + Palmitoyl-ACP (n-C16:0ACP) → acyl carrier protein + 1,2-dihexadecanoyl-sn-glycerol 3-phosphate in the cytosol. 1-hexadecanoyl-sn-glycerol 3-phosphate O-acyltransferase (n-C16:0) (EC 2.3.1.51), encoded by EFSG_RS14345 or WP_002309961.1.
- Glycerol 3-phosphate + cis-hexadec-9-enoyl-[acyl-carrier protein] (n-C16:1) → 1-hexadec-9-enoyl-sn-glycerol 3-phosphate + acyl carrier protein in the cytosol. glycerol-3-phosphate acyltransferase (C16:1) (EC 2.3.1.15), encoded by WP_002309550.1 or (EFSG_RS13510 and EFSG_RS11950).
- 1-hexadec-9-enoyl-sn-glycerol 3-phosphate + cis-hexadec-9-enoyl-[acyl-carrier protein] (n-C16:1) → acyl carrier protein + 1,2-dihexadec-9-enoyl-sn-glycerol 3-phosphate in the cytosol. 1-hexadec-7-enoyl-sn-glycerol 3-phosphate O-acyltransferase (n-C16:1) (EC 2.3.1.51), encoded by EFSG_RS14345 or WP_002309961.1.
- CTP + proton + 1,2-dihexadec-9-enoyl-sn-glycerol 3-phosphate → CDP-1,2-dihexadec-9-enoylglycerol + Diphosphate in the cytosol. CDP-diacylglycerol synthetase (n-C16:1) (EC 2.7.7.41), encoded by EFSG_RS09065 or WP_002308898.1.
- CDP-1,2-dihexadec-9-enoylglycerol + Glycerol 3-phosphate → CMP + proton + Phosphatidylglycerophosphate (dihexadec-9-enoyl, n-C16:1) in the cytosol. Phosphatidylglycerol synthase (n-C16:1) (EC 2.7.8.5), encoded by EFSG_RS16925 or EFSG_RS17975 or WP_002310442.1.
- Water + Phosphatidylglycerophosphate (dihexadec-9-enoyl, n-C16:1) → Phosphatidylglycerol (dihexadec-9-enoyl, n-C16:1) + hydrogenphosphate in the cytosol. phosphatidylglycerol phosphate phosphatase (n-C16:1) (EC 3.1.3.27), encoded by WP_002290997.1.
- Glycerol 3-phosphate + Octadecanoyl-ACP (n-C18:0ACP) → 1-octadecanoyl-sn-glycerol 3-phosphate + acyl carrier protein in the cytosol. glycerol-3-phosphate acyltransferase (C18:0) (EC 2.3.1.15), encoded by WP_002309550.1 or (EFSG_RS11950 and EFSG_RS13510).
- 1-octadecanoyl-sn-glycerol 3-phosphate + Stearoyl-CoA (n-C18:0CoA) → Coenzyme A + 1,2-dioctadecanoyl-sn-glycerol 3-phosphate in the cytosol. stearoyl-1-acylglycerol-3-phosphate O-acyltransferase (EC 2.3.1.51), encoded by WP_002309961.1 or EFSG_RS14345.
- CTP + proton + 1,2-dioctadecanoyl-sn-glycerol 3-phosphate → CDP-1,2-dioctadecanoylglycerol + Diphosphate in the cytosol. CDP-diacylglycerol synthetase (n-C18:0) (EC 2.7.7.41), encoded by WP_002308898.1 or EFSG_RS09065.
- CDP-1,2-dioctadecanoylglycerol + Glycerol 3-phosphate → CMP + proton + Phosphatidylglycerophosphate (dioctadecanoyl, n-C18:0) in the cytosol. Phosphatidylglycerol synthase (n-C18:0) (EC 2.7.8.5), encoded by EFSG_RS17975 or WP_002310442.1 or EFSG_RS16925.
- Water + Phosphatidylglycerophosphate (dioctadecanoyl, n-C18:0) → Phosphatidylglycerol (dioctadecanoyl, n-C18:0) + hydrogenphosphate in the cytosol. phosphatidylglycerol phosphate phosphatase (n-C18:0) (EC 3.1.3.27), encoded by WP_002290997.1.
- CDP-1,2-dioctadecanoylglycerol + L-serine → CMP + proton + phosphatidylserine (dioctadecanoyl, n-C18:0) in the cytosol. Phosphatidylserine syntase (n-C18:0) (EC 2.7.8.8), no gene assigned.
- proton + phosphatidylserine (dioctadecanoyl, n-C18:0) → Carbon dioxide + phosphatidylethanolamine (dioctadecanoyl, n-C18:0) in the cytosol. Phosphatidylserine decarboxylase (n-C18:0) (EC 4.1.1.65), no gene assigned.
- 1-octadecanoyl-sn-glycerol 3-phosphate + Octadecanoyl-ACP (n-C18:0ACP) → acyl carrier protein + 1,2-dioctadecanoyl-sn-glycerol 3-phosphate in the cytosol. 1-octadecanoyl-sn-glycerol 3-phosphate O-acyltransferase (n-C18:0) (EC 2.3.1.51), encoded by EFSG_RS14345 or WP_002309961.1.
- Glycerol 3-phosphate + cis-octadec-11-enoyl-[acyl-carrier protein] (n-C18:1) → 1-octadec-11-enoyl-sn-glycerol 3-phosphate + acyl carrier protein in the cytosol. glycerol-3-phosphate acyltransferase (C18:1) (EC 2.3.1.15), encoded by WP_002309550.1 or (EFSG_RS13510 and EFSG_RS11950).
- 1-octadec-11-enoyl-sn-glycerol 3-phosphate + cis-octadec-11-enoyl-[acyl-carrier protein] (n-C18:1) → acyl carrier protein + 1,2-dioctadec-11-enoyl-sn-glycerol 3-phosphate in the cytosol. 1-octadec-7-enoyl-sn-glycerol 3-phosphate O-acyltransferase (n-C18:1) (EC 2.3.1.51), encoded by EFSG_RS14345 or WP_002309961.1.
- CTP + proton + 1,2-dioctadec-11-enoyl-sn-glycerol 3-phosphate → CDP-1,2-dioctadec-11-enoylglycerol + Diphosphate in the cytosol. CDP-diacylglycerol synthetase (n-C18:1) (EC 2.7.7.41), encoded by WP_002308898.1 or EFSG_RS09065.
- CDP-1,2-dioctadec-11-enoylglycerol + Glycerol 3-phosphate → CMP + proton + Phosphatidylglycerophosphate (dioctadec-11-enoyl, n-C18:1) in the cytosol. Phosphatidylglycerol synthase (n-C18:1) (EC 2.7.8.5), encoded by WP_002310442.1 or EFSG_RS17975 or EFSG_RS16925.
- Water + Phosphatidylglycerophosphate (dioctadec-11-enoyl, n-C18:1) → Phosphatidylglycerol (dioctadec-11-enoyl, n-C18:1) + hydrogenphosphate in the cytosol. phosphatidylglycerol phosphate phosphatase (n-C18:1) (EC 3.1.3.27), encoded by WP_002290997.1.
- fa4coa,Anteiso-C15:0 CoA Anteisopentadecanoyl-CoA + Glycerol 3-phosphate + proton → 1-anteisopentadecanoyl-sn-glycerol 3-phosphate (12-methyl-tetradecanoyl, anteiso-C15) + Coenzyme A in the cytosol. anteisopentadecanoyl-glycerol-3-phosphate O-acyltransferase (EC 2.3.1.15), encoded by WP_002309550.1 or (EFSG_RS13510 and EFSG_RS11950).
- 1-anteisopentadecanoyl-sn-glycerol 3-phosphate (12-methyl-tetradecanoyl, anteiso-C15) + fa4coa,Anteiso-C15:0 CoA Anteisopentadecanoyl-CoA → Coenzyme A + proton + 1,2-dianteisopentadecanoyl-sn-glycerol 3-phosphate (12-methyl-tetradecanoyl, anteiso-C15) in the cytosol. anteisopentadecanoyl-1-acylglycerol-3-phosphate O-acyltransferase (EC 2.3.1.51), encoded by EFSG_RS14345 or WP_002309961.1.
- CTP + proton + 1,2-dianteisopentadecanoyl-sn-glycerol 3-phosphate (12-methyl-tetradecanoyl, anteiso-C15) → CDP-1,2-dianteisopentadecanoylglycerol (12-methyl-tetradecanoyl, anteiso-C15) + Diphosphate in the cytosol. anteisopentadecanoyl-phosphatidate cytidylyltransferase (EC 2.7.7.41), encoded by EFSG_RS09065 or WP_002308898.1.
- CDP-1,2-dianteisopentadecanoylglycerol (12-methyl-tetradecanoyl, anteiso-C15) + Glycerol 3-phosphate → CMP + proton + Phosphatidylglycerophosphate (12-methyl-tetradecanoyl, anteiso-C15) in the cytosol. anteisopentadecanoyl-CDPdiacylglycerolsn-glycerol-3-phosphate 3-phosphatidyltransferase (EC 2.7.8.5), encoded by EFSG_RS16925 or EFSG_RS17975 or WP_002310442.1.
- Water + Phosphatidylglycerophosphate (12-methyl-tetradecanoyl, anteiso-C15) → Phosphatidylglycerol (12-methyl-tetradecanoyl, anteiso-C15) + hydrogenphosphate in the cytosol. anteisopentadecanoyl-Phosphatidylglycerophosphate phosphohydrolase (EC 3.1.3.27), encoded by WP_002290997.1.
- fa12coa,Anteiso-C17:0 CoA Anteisoheptadecanoyl-CoA + Glycerol 3-phosphate → 1-anteisoheptadecanoyl-sn-glycerol 3-phosphate (14-methyl-hexadecanoyl, anteiso-C17) + Coenzyme A in the cytosol. anteisoheptadecanoyl-glycerol-3-phosphate O-acyltransferase (EC 2.3.1.15), encoded by WP_002309550.1 or (EFSG_RS11950 and EFSG_RS13510).
- 1-anteisoheptadecanoyl-sn-glycerol 3-phosphate (14-methyl-hexadecanoyl, anteiso-C17) + fa12coa,Anteiso-C17:0 CoA Anteisoheptadecanoyl-CoA → Coenzyme A + 1,2-dianteisoheptadecanoyl-sn-glycerol 3-phosphate (14-methyl-hexadecanoyl, anteiso-C17) in the cytosol. anteisoheptadecanoyl-1-acylglycerol-3-phosphate O-acyltransferase (EC 2.3.1.51), encoded by EFSG_RS14345 or WP_002309961.1.
- CTP + proton + 1,2-dianteisoheptadecanoyl-sn-glycerol 3-phosphate (14-methyl-hexadecanoyl, anteiso-C17) → CDP-1,2-dianteisoheptadecanoylglycerol (14-methyl-hexadecanoyl, anteiso-C17) + Diphosphate in the cytosol. anteisoheptadecanoyl-phosphatidate cytidylyltransferase (EC 2.7.7.41), encoded by WP_002308898.1 or EFSG_RS09065.
- CDP-1,2-dianteisoheptadecanoylglycerol (14-methyl-hexadecanoyl, anteiso-C17) + Glycerol 3-phosphate → CMP + proton + Phosphatidylglycerophosphate (14-methyl-hexadecanoyl, anteiso-C17) in the cytosol. anteisoheptadecanoyl-CDPdiacylglycerolsn-glycerol-3-phosphate 3-phosphatidyltransferase (EC 2.7.8.5), encoded by EFSG_RS16925 or EFSG_RS17975 or WP_002310442.1.
- Water + Phosphatidylglycerophosphate (14-methyl-hexadecanoyl, anteiso-C17) → Phosphatidylglycerol (14-methyl-hexadecanoyl, anteiso-C17) + hydrogenphosphate in the cytosol. anteisoheptadecanoyl-Phosphatidylglycerophosphate phosphohydrolase (EC 3.1.3.27), encoded by WP_002290997.1.
- CDP-1,2-dianteisoheptadecanoylglycerol (14-methyl-hexadecanoyl, anteiso-C17) + L-serine → CMP + proton + Phosphatidylserine (14-methyl-hexadecanoyl, anteiso-C17) in the cytosol. anteisoheptadecanoyl-CDPdiacylglycerol-serine O-phosphatidyltransferase (EC 2.7.8.8), no gene assigned.
- proton + Phosphatidylserine (14-methyl-hexadecanoyl, anteiso-C17) → Carbon dioxide + Phosphatidylethanolamine (14-methyl-hexadecanoyl, anteiso-C17) in the cytosol. anteisoheptadecanoyl-phosphatidylserine decarboxylase (EC 4.1.1.65), no gene assigned.
- Water + 1,2-dianteisoheptadecanoyl-sn-glycerol 3-phosphate (14-methyl-hexadecanoyl, anteiso-C17) → 1,2-Dianteisoheptadecanoyl-sn-glycerol + hydrogenphosphate in the cytosol. anteisoheptadecanoyl-phosphatidic acid phosphatase (EC 3.1.3.4), no gene assigned.
- 1,2-Dianteisoheptadecanoyl-sn-glycerol + UDPglucose ⇌ proton + Monoglucosyl-1,2 dianteisoheptadecanoylglycerol + UDP in the cytosol. anteisoheptadecanoyl-UDP-glucosyltransferase (monoglucosyl), no gene assigned.
- Monoglucosyl-1,2 dianteisoheptadecanoylglycerol + UDPglucose ⇌ Diglucosyl-1,2 dianteisoheptadecanoylglycerol + proton + UDP in the cytosol. anteisoheptadecanoyl-UDP-glucosyltransferase (diglucosyl), no gene assigned.
- 1,2-Dianteisoheptadecanoyl-sn-glycerol + ATP → ADP + proton + 1,2-dianteisoheptadecanoyl-sn-glycerol 3-phosphate (14-methyl-hexadecanoyl, anteiso-C17) in the cytosol. anteisoheptadecanoyl-Diacylglycerol kinase (EC 2.7.1.107), encoded by WP_002309991.1 or WP_025476875.1 or WP_002292050.1 or EFSG_RS08030 or WP_002291955.1.
- Glycerol 3-phosphate + proton + fa1coa,Iso-C14:0 CoA Isotetradecanoyl-CoA → 1-isotetradecanoyl-sn-glycerol 3-phosphate (12-methyl-tridecanoyl, iso-C14) + Coenzyme A in the cytosol. isotetradecanoyl-glycerol-3-phosphate O-acyltransferase (EC 2.3.1.15), encoded by WP_002309550.1 or (EFSG_RS13510 and EFSG_RS11950).
- 1-isotetradecanoyl-sn-glycerol 3-phosphate (12-methyl-tridecanoyl, iso-C14) + fa1coa,Iso-C14:0 CoA Isotetradecanoyl-CoA → Coenzyme A + proton + 1,2-diisotetradecanoyl-sn-glycerol 3-phosphate (12-methyl-tridecanoyl, iso-C14) in the cytosol. isotetradecanoyl-1-acylglycerol-3-phosphate O-acyltransferase (EC 2.3.1.51), encoded by WP_002309961.1 or EFSG_RS14345.
- CTP + proton + 1,2-diisotetradecanoyl-sn-glycerol 3-phosphate (12-methyl-tridecanoyl, iso-C14) → CDP-1,2-diisotetradecanoylglycerol (12-methyl-tridecanoyl, iso-C14) + Diphosphate in the cytosol. isotetradecanoyl-phosphatidate cytidylyltransferase (EC 2.7.7.41), encoded by EFSG_RS09065 or WP_002308898.1.
- CDP-1,2-diisotetradecanoylglycerol (12-methyl-tridecanoyl, iso-C14) + Glycerol 3-phosphate → CMP + proton + Phosphatidylglycerophosphate (12-methyltridecanoyl, iso-C14) in the cytosol. isotetradecanoyl-CDPdiacylglycerolsn-glycerol-3-phosphate 3-phosphatidyltransferase (EC 2.7.8.5), encoded by EFSG_RS17975 or WP_002310442.1 or EFSG_RS16925.
- Water + Phosphatidylglycerophosphate (12-methyltridecanoyl, iso-C14) → Phosphatidylglycerol (12-methyltridecanoyl, iso-C14) + hydrogenphosphate in the cytosol. isotetradecanoyl-Phosphatidylglycerophosphate phosphohydrolase (EC 3.1.3.27), encoded by WP_002290997.1.
- Glycerol 3-phosphate + proton + fa3coa,Iso-C15:0 CoA Isopentadecanoyl-CoA → 1-isopentadecanoyl-sn-glycerol 3-phosphate (13-methyl-tetradecanoyl, iso-C15) + Coenzyme A in the cytosol. isopentadecanoyl-glycerol-3-phosphate O-acyltransferase (EC 2.3.1.15), encoded by WP_002309550.1 or (EFSG_RS11950 and EFSG_RS13510).
- 1-isopentadecanoyl-sn-glycerol 3-phosphate (13-methyl-tetradecanoyl, iso-C15) + fa3coa,Iso-C15:0 CoA Isopentadecanoyl-CoA → Coenzyme A + proton + 1,2-diisopentadecanoyl-sn-glycerol 3-phosphate (13-methyl-tetradecanoyl, iso-C15) in the cytosol. isopentadecanoyl-1-acylglycerol-3-phosphate O-acyltransferase (EC 2.3.1.51), encoded by WP_002309961.1 or EFSG_RS14345.
- CTP + proton + 1,2-diisopentadecanoyl-sn-glycerol 3-phosphate (13-methyl-tetradecanoyl, iso-C15) → CDP-1,2-diisopentadecanoylglycerol (13-methyl-tetradecanoyl, iso-C15) + Diphosphate in the cytosol. isopentadecanoyl-phosphatidate cytidylyltransferase (EC 2.7.7.41), encoded by EFSG_RS09065 or WP_002308898.1.
- CDP-1,2-diisopentadecanoylglycerol (13-methyl-tetradecanoyl, iso-C15) + Glycerol 3-phosphate → CMP + proton + Phosphatidylglycerophosphate (13-methyltetradecanoyl, iso-C15) in the cytosol. isopentadecanoyl-CDPdiacylglycerolsn-glycerol-3-phosphate 3-phosphatidyltransferase (EC 2.7.8.5), encoded by EFSG_RS16925 or EFSG_RS17975 or WP_002310442.1.
- Water + Phosphatidylglycerophosphate (13-methyltetradecanoyl, iso-C15) → Phosphatidylglycerol (13-methyltetradecanoyl, iso-C15) + hydrogenphosphate in the cytosol. isopentadecanoyl-Phosphatidylglycerophosphate phosphohydrolase (EC 3.1.3.27), encoded by WP_002290997.1.
- Glycerol 3-phosphate + proton + fa6coa,Iso-C16:0 CoA Isohexadecanoyl-CoA → 1-isohexadecanoyl-sn-glycerol 3-phosphate (14-methyl-pentadecanoyl, iso-C16) + Coenzyme A in the cytosol. isohexadecanoyl-glycerol-3-phosphate O-acyltransferase (EC 2.3.1.15), encoded by WP_002309550.1 or (EFSG_RS11950 and EFSG_RS13510).
- 1-isohexadecanoyl-sn-glycerol 3-phosphate (14-methyl-pentadecanoyl, iso-C16) + fa6coa,Iso-C16:0 CoA Isohexadecanoyl-CoA → Coenzyme A + proton + 1,2-diisohexadecanoyl-sn-glycerol 3-phosphate (14-methyl-pentadecanoyl, iso-C16) in the cytosol. isohexadecanoyl-1-acylglycerol-3-phosphate O-acyltransferase (EC 2.3.1.51), encoded by WP_002309961.1 or EFSG_RS14345.
- CTP + proton + 1,2-diisohexadecanoyl-sn-glycerol 3-phosphate (14-methyl-pentadecanoyl, iso-C16) → CDP-1,2-diisohexadecanoylglycerol (14-methyl-pentadecanoyl, iso-C16) + Diphosphate in the cytosol. isohexadecanoyl-phosphatidate cytidylyltransferase (EC 2.7.7.41), encoded by EFSG_RS09065 or WP_002308898.1.
- CDP-1,2-diisohexadecanoylglycerol (14-methyl-pentadecanoyl, iso-C16) + Glycerol 3-phosphate → CMP + proton + Phosphatidylglycerophosphate (14-methylpentadecanoyl, iso-C16) in the cytosol. isohexadecanoyl-CDPdiacylglycerolsn-glycerol-3-phosphate 3-phosphatidyltransferase (EC 2.7.8.5), encoded by WP_002310442.1 or EFSG_RS17975 or EFSG_RS16925.
- Water + Phosphatidylglycerophosphate (14-methylpentadecanoyl, iso-C16) → Phosphatidylglycerol (14-methylpentadecanoyl, iso-C16) + hydrogenphosphate in the cytosol. isohexadecanoyl-Phosphatidylglycerophosphate phosphohydrolase (EC 3.1.3.27), encoded by WP_002290997.1.
- Glycerol 3-phosphate + fa11coa, Iso-C17:0 CoA Isoheptadecanoyl-CoA → 1-isoheptadecanoyl-sn-glycerol 3-phosphate (15-methyl-hexadecanoyl, iso-C17) + Coenzyme A in the cytosol. isoheptadecanoyl-glycerol-3-phosphate O-acyltransferase (EC 2.3.1.15), encoded by WP_002309550.1 or (EFSG_RS11950 and EFSG_RS13510).
- 1-isoheptadecanoyl-sn-glycerol 3-phosphate (15-methyl-hexadecanoyl, iso-C17) + fa11coa, Iso-C17:0 CoA Isoheptadecanoyl-CoA → Coenzyme A + 1,2-diisoheptadecanoyl-sn-glycerol 3-phosphate (15-methyl-hexadecanoyl, iso-C17) in the cytosol. isoheptadecanoyl-1-acylglycerol-3-phosphate O-acyltransferase (EC 2.3.1.51), encoded by WP_002309961.1 or EFSG_RS14345.
- CTP + proton + 1,2-diisoheptadecanoyl-sn-glycerol 3-phosphate (15-methyl-hexadecanoyl, iso-C17) → CDP-1,2-diisoheptadecanoylglycerol (15-methyl-hexadecanoyl, iso-C17) + Diphosphate in the cytosol. isoheptadecanoyl-phosphatidate cytidylyltransferase (EC 2.7.7.41), encoded by EFSG_RS09065 or WP_002308898.1.
- CDP-1,2-diisoheptadecanoylglycerol (15-methyl-hexadecanoyl, iso-C17) + Glycerol 3-phosphate → CMP + proton + Phosphatidylglycerophosphate (15-methyl-hexadecanoyl, iso-C17) in the cytosol. isoheptadecanoyl-CDPdiacylglycerolsn-glycerol-3-phosphate 3-phosphatidyltransferase (EC 2.7.8.5), encoded by EFSG_RS17975 or WP_002310442.1 or EFSG_RS16925.
- Water + Phosphatidylglycerophosphate (15-methyl-hexadecanoyl, iso-C17) → Phosphatidylglycerol (15-methyl-hexadecanoyl, iso-C17) + hydrogenphosphate in the cytosol. isoheptadecanoyl-Phosphatidylglycerophosphate phosphohydrolase (EC 3.1.3.27), encoded by WP_002290997.1.
- CDP-1,2-diisoheptadecanoylglycerol (15-methyl-hexadecanoyl, iso-C17) + L-serine → CMP + proton + Phosphatidylserine (15-methyl-hexadecanoyl, iso-C17) in the cytosol. isoheptadecanoyl-CDPdiacylglycerol-serine O-phosphatidyltransferase (EC 2.7.8.8), no gene assigned.
- proton + Phosphatidylserine (15-methyl-hexadecanoyl, iso-C17) → Carbon dioxide + Phosphatidylethanolamine (15-methyl-hexadecanoyl, iso-C17) in the cytosol. isoheptadecanoyl-phosphatidylserine decarboxylase (EC 4.1.1.65), no gene assigned.
- Water + 1,2-diisoheptadecanoyl-sn-glycerol 3-phosphate (15-methyl-hexadecanoyl, iso-C17) → 1,2-Diisoheptadecanoyl-sn-glycerol + hydrogenphosphate in the cytosol. isoheptadecanoyl-phosphatidic acid phosphatase (EC 3.1.3.4), no gene assigned.
- 1,2-Diisoheptadecanoyl-sn-glycerol + ATP → ADP + proton + 1,2-diisoheptadecanoyl-sn-glycerol 3-phosphate (15-methyl-hexadecanoyl, iso-C17) in the cytosol. isoheptadecanoyl-Diacylglycerol kinase (EC 2.7.1.107), encoded by WP_002309991.1 or WP_025476875.1 or WP_002292050.1 or EFSG_RS08030 or WP_002291955.1.
- CTP + Glycerol 3-phosphate + proton → CDPglycerol + Diphosphate in the cytosol. glycerol-3-phosphate cytidylyltransferase (EC 2.7.7.39), no gene assigned.
- Glycerol 3-phosphate + Nicotinamide adenine dinucleotide ⇌ Dihydroxyacetone phosphate + proton + Nicotinamide adenine dinucleotide - reduced in the cytosol. Glycerol-3-Phosphate Dehydrogenase (NAD) (EC 1.1.1.94), encoded by (EFSG_RS15280 or EFSG_RS07855) or (EFSG_RS07855 or EFSG_RS15280).
- Dihydroxyacetone phosphate + Water → glycerone + hydrogenphosphate in the cytosol. Alkaline Phosphatase (EC 3.1.3.1), encoded by WP_025476878.1 or WP_002308821.1.
- Glycerol 3-phosphate + Nicotinamide adenine dinucleotide phosphate → Dihydroxyacetone phosphate + proton + Nicotinamide adenine dinucleotide phosphate - reduced in the cytosol. glycerol-3-phosphate dehydrogenase (NADP) (EC 1.1.1.94), encoded by (EFSG_RS07855 or EFSG_RS15280) or (EFSG_RS07855 or EFSG_RS15280).
- Glycerol 3-phosphate + Ubiquinone-8 → Dihydroxyacetone phosphate + Ubiquinol-8 in the cytosol. glycerol-3-phosphate dehydrogenase (ubiquinone-8) (EC 1.1.99.5), encoded by WP_002308606.1 or WP_002291040.1.
- Flavin adenine dinucleotide oxidized + Glycerol 3-phosphate → Dihydroxyacetone phosphate + Flavin adenine dinucleotide reduced in the cytosol. glycerol 3 phosphate dehydrogenase FAD (EC 1.1.5.3), encoded by WP_002308606.1 or WP_002291040.1.
- Glycerol 3-phosphate + O2 → Dihydroxyacetone phosphate + Hydrogen peroxide in the cytosol. glycerol 3 phosphate oxidase (EC 1.1.3.21), encoded by WP_002310690.1 or EFSG_RS17960.
- Glycerophosphodiester + Water ⇌ Glycerol 3-phosphate + proton + alcohol in the cytosol. Glycerophosphodiester glycerophosphohydrolase, encoded by WP_002290344.1 or WP_033794398.1.
- N-Acyl-L-amino acid + Water ⇌ R total + proton + L-2-Amino acid in the cytosol. N-Acyl-L-amino-acid amidohydrolase, encoded by WP_002308567.1.
- Acetyl-CoA + Water + 2,3,4,5-Tetrahydrodipicolinate ⇌ N Acetyl L 2 amino 6 oxopimelate + Coenzyme A in the cytosol. apolipoprotein N acyl transferase (EC 2.3.1.-), encoded by 565659.3.17.peg.
- CTP + D-Fructose 6-phosphate ⇌ CDP + D-Fructose 1,6-bisphosphate + proton in the cytosol. CTP:D-fructose-6-phosphate 1-phosphotransferase, encoded by EFSG_RS12835 or EFSG_RS06815 or EFSG_RS18385.
- 1,2-Diacyl-sn-glycerol (didodecanoyl, n-C12:0) + ATP → ADP + proton + 1,2-didodecanoyl-sn-glycerol 3-phosphate in the cytosol. diacylglycerol kinase (n-C12:0) (EC 2.7.1.107), encoded by WP_002309991.1 or EFSG_RS08030 or WP_002292050.1 or WP_025476875.1 or WP_002291955.1.
- 1,2-Diacyl-sn-glycerol (ditetradecanoyl, n-C14:0) + ATP → ADP + proton + 1,2-ditetradecanoyl-sn-glycerol 3-phosphate in the cytosol. diacylglycerol kinase (n-C14:0) (EC 2.7.1.107), encoded by WP_002309991.1 or WP_002292050.1 or EFSG_RS08030 or WP_025476875.1 or WP_002291955.1.
- 1,2-Diacyl-sn-glycerol (ditetradec-7-enoyl, n-C14:1) + ATP → ADP + proton + 1,2-ditetradec-7-enoyl-sn-glycerol 3-phosphate in the cytosol. diacylglycerol kinase (n-C14:1) (EC 2.7.1.107), encoded by EFSG_RS08030 or WP_002292050.1 or WP_025476875.1 or WP_002309991.1 or WP_002291955.1.
- 1,2-Diacyl-sn-glycerol (dihexadecanoyl, n-C16:0) + ATP → ADP + proton + 1,2-dihexadecanoyl-sn-glycerol 3-phosphate in the cytosol. diacylglycerol kinase (n-C16:0) (EC 2.7.1.107), encoded by WP_002291955.1 or WP_002309991.1 or WP_025476875.1 or WP_002292050.1 or EFSG_RS08030.
- 1,2-Diacyl-sn-glycerol (dihexadec-9-enoyl, n-C16:1) + ATP → ADP + proton + 1,2-dihexadec-9-enoyl-sn-glycerol 3-phosphate in the cytosol. diacylglycerol kinase (n-C16:1) (EC 2.7.1.107), encoded by WP_002291955.1 or WP_002309991.1 or WP_025476875.1 or WP_002292050.1 or EFSG_RS08030.
- 1,2-Diacyl-sn-glycerol (dioctadecanoyl, n-C18:0) + ATP → ADP + proton + 1,2-dioctadecanoyl-sn-glycerol 3-phosphate in the cytosol. diacylglycerol kinase (n-C18:0) (EC 2.7.1.107), encoded by WP_002291955.1 or WP_002309991.1 or WP_025476875.1 or WP_002292050.1 or EFSG_RS08030.
- 1,2-Diacyl-sn-glycerol (dioctadec-11-enoyl, n-C18:1) + ATP → ADP + proton + 1,2-dioctadec-11-enoyl-sn-glycerol 3-phosphate in the cytosol. diacylglycerol kinase (n-C18:1) (EC 2.7.1.107), encoded by WP_002291955.1 or WP_002292050.1 or EFSG_RS08030 or WP_025476875.1 or WP_002309991.1.
- (2-Aminoethyl)phosphonate + CTP + proton → CMP-2-aminoethylphosphonate + Diphosphate in the cytosol. Ethanolamine-Phosphate Cytidylyltransferase (EC 2.7.7.14), encoded by EFSG_RS16550.
- Glycerol 1,2-cyclic phosphate + Water ⇌ DL-Glyceryl 1-phosphate in the cytosol. Glycerol 1,2-cyclic phosphate 2-glycerophosphohydrolase, encoded by WP_002290344.1 or WP_033794398.1.
- sn-Glycero-3-phosphocholine + Water → Choline + Glycerol 3-phosphate + proton in the cytosol. Glycerophosphodiester Phosphodiesterase (Glycerophosphocholine) (EC 3.1.4.2, 3.1.4.46), encoded by (EFSG_RS10215 or EFSG_RS15570 or WP_002308850.1 or EFSG_RS08840) or (WP_002290344.1 or WP_033794398.1).
- Choline + Nicotinamide adenine dinucleotide phosphate ⇌ betaine aldehyde + proton + Nicotinamide adenine dinucleotide phosphate - reduced in the cytosol. Choline dehydrogenase (NADP), encoded by WP_002309750.1 or WP_002292500.1 or EFSG_RS12945 or EFSG_RS15065.
- ATP + Choline → ADP + choline phosphate(1-) + proton in the cytosol. Choline Kinase (EC 2.7.1.32), encoded by EFSG_RS12840 or WP_002309722.1.
- sn-Glycero-3-phosphoethanolamine + Water → Ethanolamine + Glycerol 3-phosphate + proton in the cytosol. Glycerophosphodiester phosphodiesterase (Glycerophosphoethanolamine) (EC 3.1.4.46), encoded by (EFSG_RS10215 or WP_002308850.1 or EFSG_RS08840 or EFSG_RS15570) or (WP_002290344.1 or WP_033794398.1).
- Glycerophosphoglycerol + Water → Glycerol 3-phosphate + Glycerol + proton in the cytosol. Glycerophosphodiester phosphodiesterase (Glycerophosphoglycerol) (EC 3.1.4.46), encoded by EFSG_RS10215 or EFSG_RS08840 or WP_002308850.1 or EFSG_RS15570.
- 1,2-Dianteisopentadecanoyl-sn-glycerol + ATP → ADP + proton + 1,2-dianteisopentadecanoyl-sn-glycerol 3-phosphate (12-methyl-tetradecanoyl, anteiso-C15) in the cytosol. anteisopentadecanoyl-Diacylglycerol kinase (EC 2.7.1.107), encoded by WP_002309991.1 or WP_025476875.1 or WP_002292050.1 or EFSG_RS08030 or WP_002291955.1.
- 1,2-Diisohexadecanoyl-sn-glycerol + ATP → ADP + proton + 1,2-diisohexadecanoyl-sn-glycerol 3-phosphate (14-methyl-pentadecanoyl, iso-C16) in the cytosol. isohexadecanoyl-Diacylglycerol kinase (EC 2.7.1.107), encoded by WP_002292050.1 or EFSG_RS08030 or WP_025476875.1 or WP_002309991.1 or WP_002291955.1.
- 1,2-Diisopentadecanoyl-sn-glycerol + ATP → ADP + proton + 1,2-diisopentadecanoyl-sn-glycerol 3-phosphate (13-methyl-tetradecanoyl, iso-C15) in the cytosol. isopentadecanoyl-Diacylglycerol kinase (EC 2.7.1.107), encoded by WP_002291955.1 or WP_025476875.1 or WP_002292050.1 or EFSG_RS08030 or WP_002309991.1.
- 1,2-Diisotetradecanoyl-sn-glycerol + ATP → ADP + proton + 1,2-diisotetradecanoyl-sn-glycerol 3-phosphate (12-methyl-tridecanoyl, iso-C14) in the cytosol. isotetradecanoyl-Diacylglycerol kinase (EC 2.7.1.107), encoded by WP_002309991.1 or WP_002292050.1 or EFSG_RS08030 or WP_025476875.1 or WP_002291955.1.
- 2-Acyl-Sn-Glycero-3-Phosphocholine ⇌ lysophosphatidylcholine in the cytosol. Lysolecithin 2,3-acylmutase, encoded by WP_002292085.1 or EFSG_RS09510.
- N-methylethanolaminium phosphate(1-) + CTP + proton ⇌ CDP-N-methylethanolamine + Diphosphate in the cytosol. CTP:N-methylethanolamine-phosphate cytidylyltransferase, encoded by WP_002310302.1 or WP_025476956.1 or EFSG_RS16220.
- CTP + O-phosphonatoethanaminium(1-) + proton → CDP-ethanolamine(1-) + Diphosphate in the cytosol. Phosphoethanolamine Cytidyltransferase (EC 2.7.7.14), encoded by EFSG_RS16550.
- 1-alkyl 2-acylglycerol + CDP-ethanolamine(1-) + proton → 1-alkyl 2-acylglycerol 3-phosphoethanolamine + CMP + Water in the cytosol. Alkyl Acylglycerol Phosphoethanolamine Transferase, encoded by EFSG_RS15965 or WP_002291862.1.